# Biosynthesis of secondary metabolites - Triticum aestivum (bread wheat) (part 3 of 7)
KEGG pathway taes01110
Organism: Triticum aestivum (bread wheat) (Eukaryotes > Plants > Monocots > Grass family)
Genes are placed on KEGG's reference pathway by orthology. The organism may not use every step.

Heme biosynthesis, plants and bacteria, glutamate => heme (module M00121, complete in this genome):
8. Coproporphyrinogen III <=> Protoporphyrinogen IX. Reaction R03220 or R06895. No gene is listed for this step.
9. Protoporphyrinogen IX => Protoporphyrin. Reaction R03222 or R09489 or R12605. No gene is listed for this step.
10. Protoporphyrin <=> Heme. Reaction R00310. No gene is listed for this step.

Leucine biosynthesis, 2-oxoisovalerate => 2-oxoisocaproate (module M00432, complete in this genome):
1. 3-Methyl-2-oxobutanoic acid + Acetyl-CoA <=> alpha-Isopropylmalate. alpha-Isopropylmalate + CoA <=> Acetyl-CoA + 3-Methyl-2-oxobutanoic acid + H2O (R01213, EC 2.3.3.13). Catalysed by 2-isopropylmalate synthase: 123103026, 123111229, 123119184, 123120301, 123151239.
2. alpha-Isopropylmalate <=> (2R,3S)-3-Isopropylmalate. alpha-Isopropylmalate <=> 2-Isopropylmaleate + H2O (R03968, EC 4.2.1.33). Catalysed by 3-isopropylmalate/(R)-2-methylmalate dehydratase large subunit: 123044105, 123131953, 123135973, 123143470; 3-isopropylmalate/(R)-2-methylmalate dehydratase small subunit: 123127898, 123137736, 123144990. Then: (2R,3S)-3-Isopropylmalate <=> 2-Isopropylmaleate + H2O (R04001, EC 4.2.1.33). Catalysed by 3-isopropylmalate/(R)-2-methylmalate dehydratase large subunit: 123044105, 123131953, 123135973, 123143470; 3-isopropylmalate/(R)-2-methylmalate dehydratase small subunit: 123127898, 123137736, 123144990.
3. (2R,3S)-3-Isopropylmalate => 4-Methyl-2-oxopentanoate. (2R,3S)-3-Isopropylmalate + NAD+ <=> (2S)-2-Isopropyl-3-oxosuccinate + NADH + H+ (R04426, EC 1.1.1.85). Catalysed by 3-isopropylmalate dehydrogenase: 123047518, 123055314, 123064221, 123076094, 123191140. Then: 4-Methyl-2-oxopentanoate + CO2 <=> (2S)-2-Isopropyl-3-oxosuccinate (R01652). Non-enzymatic.

Melatonin biosynthesis, plants, tryptophan => serotonin => melatonin (module M00936, complete in this genome):
1. L-Tryptophan <=> Tryptamine. L-Tryptophan <=> Tryptamine + CO2 (R00685, EC 4.1.1.105, 4.1.1.28). Catalysed by aromatic-L-amino-acid/L-tryptophan decarboxylase: 123039787, 123042444, 123042445, 123050141, 123050388, 123050389, 123056615, 123058891, 123066046, 123067144, 123067684, 123073661, 123075095, 123075096, 123076403, 123082934, 123083250, 123083251, 123086460, 123086471, 123089769, 123089776, 123100821, 123101854, 123103024, 123111194, 123120269, 123133131, 123140705, 123140709, 123150173, 123152136, 123152137, 123152529, 123164297, 123164463, 123165942, 123168788, 123169195, 123170723, 123186363, 123186364, 123186365.
2. Tryptamine <=> Serotonin. Tryptamine + [Reduced NADPH---hemoprotein reductase] + Oxygen <=> Serotonin + [Oxidized NADPH---hemoprotein reductase] + H2O (R12659, EC 1.14.14.186). Catalysed by tryptamine 5-hydroxylase: 123089853, 123100819, 123130300, 123133124, 123133733, 123141116.
3. Serotonin <=> N-Acetylserotonin. Acetyl-CoA + Serotonin <=> CoA + N-Acetylserotonin (R02911, EC 2.3.1.87). Catalysed by aralkylamine N-acetyltransferase: 123169053.
4. N-Acetylserotonin <=> Melatonin. S-Adenosyl-L-methionine + N-Acetylserotonin <=> S-Adenosyl-L-homocysteine + Melatonin (R03130, EC 2.1.1.4). Catalysed by caffeic acid 3-O-methyltransferase / acetylserotonin O-methyltransferase / flavone 3'-O-methyltransferase: 123147740, 123177153, 123178260; acetylserotonin O-methyltransferase, plant: 123042161, 123083479, 123083892, 123090408, 123102054, 123102064, 123125073, 123150255, 123162129, 123177925, 123183178.

Ethylene biosynthesis, methionine => ethylene (module M00368, complete in this genome):
1. L-Methionine <=> S-Adenosyl-L-methionine. Reaction R00177 (100146080, 123048309, 123061198, 123069861, 123078269, 123127932, 123127933, 123136783, 123137699, 123137700, 123145026, 123145027), as in step 1 of module M00953.
2. S-Adenosyl-L-methionine <=> 1-Aminocyclopropane-1-carboxylate. S-Adenosyl-L-methionine <=> 1-Aminocyclopropane-1-carboxylate + 5'-Methylthioadenosine (R00179, EC 4.4.1.14). Catalysed by 1-aminocyclopropane-1-carboxylate synthase: 123057967, 123064987, 123074124, 123082324, 123094397, 123099519; 1-aminocyclopropane-1-carboxylate synthase 1/2/6: 123046237, 123189996, 543237.
3. 1-Aminocyclopropane-1-carboxylate <=> Ethylene. 1-Aminocyclopropane-1-carboxylate + Ascorbate + Oxygen <=> Ethylene + Cyanide ion + Dehydroascorbate + CO2 + 2 H2O (R07214, EC 1.14.17.4). Catalysed by aminocyclopropanecarboxylate oxidase: 123082206, 123094574, 123099646, 123103933, 123103934, 123112162, 123112163, 123112607, 123112615, 123121702, 123121703, 123128527, 123128530, 123128531, 123131506, 123134621, 123138394, 123138395, 123138396, 123138397, 123145647, 123145648, 123145650, 123148051, 123158434, 123163108, 123166803, 123170011, 123180499, 123180500, 123191167, 123191186.

C10-C20 isoprenoid biosynthesis, bacteria (module M00364, complete in this genome):
1. Dimethylallyl diphosphate + Isopentenyl diphosphate <=> Geranyl diphosphate. Dimethylallyl diphosphate + Isopentenyl diphosphate <=> Diphosphate + Geranyl diphosphate (R01658, EC 2.5.1.1). Catalysed by farnesyl diphosphate synthase: 101290688, 101664697, 101664700, 101669839, 101867527, 123047020, 123054852, 123061773, 123061804, 123078902, 123190694; geranylgeranyl diphosphate synthase, type II: 123044435, 123052295, 123080946, 123127957, 123130309, 123132121, 123133746, 123133750, 123137670, 123141128, 123143662, 123145055, 123171221, 123188110; geranyl diphosphate synthase: 123130188, 123138831, 123143368, 123149070, 123156930, 123165008.
2. Geranyl diphosphate + Isopentenyl diphosphate <=> trans,trans-Farnesyl diphosphate. Geranyl diphosphate + Isopentenyl diphosphate <=> Diphosphate + trans,trans-Farnesyl diphosphate (R02003, EC 2.5.1.10). Catalysed by farnesyl diphosphate synthase: 101290688, 101664697, 101664700, 101669839, 101867527, 123047020, 123054852, 123061773, 123061804, 123078902, 123190694; geranylgeranyl diphosphate synthase, type II: 123044435, 123052295, 123080946, 123127957, 123130309, 123132121, 123133746, 123133750, 123137670, 123141128, 123143662, 123145055, 123171221, 123188110.
3. trans,trans-Farnesyl diphosphate + Isopentenyl diphosphate <=> Geranylgeranyl diphosphate. trans,trans-Farnesyl diphosphate + Isopentenyl diphosphate <=> Diphosphate + Geranylgeranyl diphosphate (R02061, EC 2.5.1.29). Catalysed by geranylgeranyl diphosphate synthase, type II: 123044435, 123052295, 123080946, 123127957, 123130309, 123132121, 123133746, 123133750, 123137670, 123141128, 123143662, 123145055, 123171221, 123188110.

Tyrosine biosynthesis, chorismate => arogenate => tyrosine (module M00040, complete in this genome):
1. Chorismate <=> Prephenate (R01715, EC 5.4.99.5). Catalysed by chorismate mutase: 123062152, 123070879, 123079267, 123132477, 123136546, 123144053, 123151922, 123160985, 123169012.
2. Prephenate <=> L-Arogenate. Oxaloacetate + L-Arogenate <=> L-Aspartate + Prephenate (R01731, EC 2.6.1.78). Catalysed by bifunctional aspartate aminotransferase and glutamate/aspartate-prephenate aminotransferase: 123045393, 123057120, 123134544, 123182128.
3. L-Arogenate <=> L-Tyrosine. L-Arogenate + NADP+ <=> L-Tyrosine + CO2 + NADPH + H+ (R00733, EC 1.3.1.78). Catalysed by arogenate dehydrogenase (NADP+), plant: 123147895, 123148531, 123148532, 123156075, 123160230, 123161907, 123163666, 123166534, 123169064.

Flavonoid biosynthesis, naringenin => pelargonidin (module M00138, complete in this genome):
1. Naringenin <=> Dihydrokaempferol. Naringenin + 2-Oxoglutarate + Oxygen <=> Dihydrokaempferol + Succinate + CO2 (R02444, EC 1.14.11.9). Catalysed by naringenin 3-dioxygenase: 100192198, 123042301, 123042899, 123186261.
2. Dihydrokaempferol <=> cis-3,4-Leucopelargonidin. cis-3,4-Leucopelargonidin + NADP+ <=> Dihydrokaempferol + NADPH + H+ (R03123, EC 1.1.1.219). Catalysed by bifunctional dihydroflavonol 4-reductase/flavanone 4-reductase: 100125685, 123070190, 123078633.
3. cis-3,4-Leucopelargonidin <=> Pelargonidin. cis-3,4-Leucopelargonidin + 2-Oxoglutarate + Oxygen <=> Pelargonidin + Succinate + CO2 + 2 H2O (R04276, EC 1.14.20.4). Catalysed by anthocyanidin synthase: 123042897, 123129885, 123133050, 123140655.

Cysteine biosynthesis, serine => cysteine (module M00021, complete in this genome):
1. L-Serine <=> O-Acetyl-L-serine. L-Serine + Acetyl-CoA <=> O-Acetyl-L-serine + CoA (R00586, EC 2.3.1.30). Catalysed by serine O-acetyltransferase: 123062039, 123064535, 123070763, 123079151, 123084953, 123093127, 123093638, 123098400, 123098899, 123105839, 123141956, 123182766.
2. O-Acetyl-L-serine + Hydrogen sulfide <=> L-Cysteine. O-Acetyl-L-serine + Hydrogen sulfide <=> L-Cysteine + Acetate (R00897, EC 2.5.1.47). Catalysed by cysteine synthase: 123041396, 123049383, 123060240, 123068744, 123077247, 123085269, 123088071, 123088072, 123092962, 123098234, 123110159, 123119189, 123127339, 123137025, 123144411, 123148016, 123148971, 123148974, 123166138, 123166139, 123166321, 123185483, 543181; L-3-cyanoalanine synthase/ cysteine synthase: 100682425, 123104403, 123122184.

Plastoquinone biosynthesis, homogentisate + solanesyl-PP => plastoquinol (module M00933, complete in this genome):
1. Homogentisate + all-trans-Nonaprenyl diphosphate <=> 2-Methyl-6-solanyl-1,4-benzoquinol. Homogentisate + all-trans-Nonaprenyl diphosphate <=> 2-Methyl-6-solanyl-1,4-benzoquinol + Diphosphate + CO2 (R08782, EC 2.5.1.117). Catalysed by homogentisate solanesyltransferase: 123065273, 123142883, 123182829.
2. 2-Methyl-6-solanyl-1,4-benzoquinol <=> Plastoquinol-9. S-Adenosyl-L-methionine + 2-Methyl-6-solanyl-1,4-benzoquinol <=> S-Adenosyl-L-homocysteine + Plastoquinol-9 (R10709, EC 2.1.1.295). Catalysed by MPBQ/MSBQ methyltransferase: 100415847, 123087377, 123090555, 123095599, 123102141, 123119319, 123127840, 123137605, 123144936.

Zeaxanthin biosynthesis, lycopene => beta-carotene => zeaxanthin (module M01045, complete in this genome):
1. Lycopene <=> gamma-Carotene (R05341, EC 5.5.1.19). Catalysed by lycopene beta-cyclase: 101290666, 123127204, 123136803.
2. gamma-Carotene <=> beta-Carotene (R03824, EC 5.5.1.19). Catalysed by lycopene beta-cyclase: 101290666, 123127204, 123136803.
3. beta-Carotene <=> beta-Cryptoxanthin. Reaction R07558. No gene is listed for this step.
4. beta-Cryptoxanthin <=> Zeaxanthin. Reaction R07559. No gene is listed for this step.

Lycopene biosynthesis, geranylgeranyl-PP => lycopene (module M00097, partly present):
1. Geranylgeranyl diphosphate <=> Prephytoene diphosphate. 2 Geranylgeranyl diphosphate <=> Diphosphate + Prephytoene diphosphate (R02065, EC 2.5.1.32). Catalysed by 15-cis-phytoene synthase: 123110153.
2. Prephytoene diphosphate <=> 15-cis-Phytoene. Prephytoene diphosphate <=> Diphosphate + 15-cis-Phytoene (R04218, EC 2.5.1.32). Catalysed by 15-cis-phytoene synthase: 123110153.
3. 15-cis-Phytoene <=> 15,9'-dicis-Phytofluene. Reaction R09653. No gene is listed for this step.
4. 15,9'-dicis-Phytofluene <=> 9,15,9'-tricis-zeta-Carotene. Reaction R09654. No gene is listed for this step.
5. 9,15,9'-tricis-zeta-Carotene <=> 9,9'-dicis-zeta-Carotene (R09655, EC 5.2.1.12). Catalysed by zeta-carotene isomerase: 123102131, 123110269, 123119310.
6. 9,9'-dicis-zeta-Carotene <=> 7,9,9'-tricis-Neurosporene. 9,9'-dicis-zeta-Carotene + Quinone <=> 7,9,9'-tricis-Neurosporene + Hydroquinone (R09656, EC 1.3.5.6). Catalysed by zeta-carotene desaturase: 100270658, 123044758, 123052650.
7. 7,9,9'-tricis-Neurosporene <=> 7,9,7',9'-tetracis-Lycopene. 7,9,9'-tricis-Neurosporene + Quinone <=> 7,9,7',9'-tetracis-Lycopene + Hydroquinone (R09658, EC 1.3.5.6). Catalysed by zeta-carotene desaturase: 100270658, 123044758, 123052650.
8. 7,9,7',9'-tetracis-Lycopene <=> Lycopene (R07512, EC 5.2.1.13). Catalysed by prolycopene isomerase: 123109998, 123189717.
9. From the product of step 2: 15-cis-Phytoene <=> all-trans-Phytofluene. Reaction R09692. No gene is listed for this step.
10. all-trans-Phytofluene <=> all-trans-zeta-Carotene. Reaction R04787. No gene is listed for this step.
11. all-trans-zeta-Carotene <=> all-trans-Neurosporene. all-trans-zeta-Carotene + Reduced acceptor + Oxygen <=> all-trans-Neurosporene + 2 H2O + Acceptor (R04798, EC 1.3.5.6). Catalysed by zeta-carotene desaturase: 100270658, 123044758, 123052650.
12. all-trans-Neurosporene <=> Lycopene. all-trans-Neurosporene + Reduced acceptor + Oxygen <=> Lycopene + Acceptor + 2 H2O (R04800, EC 1.3.5.6). Catalysed by zeta-carotene desaturase: 100270658, 123044758, 123052650.

Benzoxazinoid biosynthesis, indoleglycerol phosphate => DIMBOA-glucoside (module M00952, partly present):
1. Indoleglycerol phosphate <=> Indole. Indoleglycerol phosphate <=> Indole + D-Glyceraldehyde 3-phosphate (R02340, EC 4.1.2.8, 4.2.1.20). Catalysed by tryptophan synthase alpha chain: 123070244, 123113685, 123123212, 123149077, 123183324; tryptophan synthase beta chain: 123147441, 123157116, 123165289; tryptophan synthase beta chain: 123148347, 123159835, 123164477; indole-3-glycerol-phosphate lyase: 123057652, 123064487, 123076902, 123100031, 123101657, 123105414, 123105418, 123108041, 123113684, 123113689, 123113690, 123117220, 123121015, 123123211, 123123214, 123125768, 543409, 606350.
2. Indole <=> Indolin-2-one. Indole + [Reduced NADPH---hemoprotein reductase] + Oxygen <=> Indolin-2-one + [Oxidized NADPH---hemoprotein reductase] + H2O (R07403, EC 1.14.14.153). Catalysed by indole-2-monooxygenase: 123085450, 123092596, 123097902.
3. Indolin-2-one <=> 3-Hydroxyindolin-2-one. Indolin-2-one + [Reduced NADPH---hemoprotein reductase] + Oxygen <=> 3-Hydroxyindolin-2-one + [Oxidized NADPH---hemoprotein reductase] + H2O (R07421, EC 1.14.14.157). Catalysed by indolin-2-one monooxygenase: 123054595, 123101970, 123110087, 123119086, 123191890.
4. 3-Hydroxyindolin-2-one <=> HBOA. 3-Hydroxyindolin-2-one + [Reduced NADPH---hemoprotein reductase] + Oxygen <=> HBOA + [Oxidized NADPH---hemoprotein reductase] + H2O (R07422, EC 1.14.14.109). Catalysed by 3-hydroxyindolin-2-one monooxygenase: 123101969, 123110086, 123119085.
5. HBOA <=> DIBOA. HBOA + [Reduced NADPH---hemoprotein reductase] + Oxygen <=> DIBOA + [Oxidized NADPH---hemoprotein reductase] + H2O (R07423, EC 1.14.14.110). Catalysed by 2-hydroxy-1,4-benzoxazin-3-one monooxygenase: 123101968, 123110085, 123110235, 123110236, 123119084.
6. DIBOA <=> DIBOA-glucoside. UDP-glucose + DIBOA <=> UDP + DIBOA-glucoside (R07426, EC 2.4.1.202). Catalysed by UDP-glucosyltransferase BX8/BX9: 100682422, 123075817, 123105724, 123114056, 123123546, 123130156, 123130157, 123135775, 123147887, 123150283, 123150314, 123159126, 123160005, 123161955, 123167683, 123172831, 123172968, 123172969.
7. DIBOA-glucoside <=> TRIBOA-glucoside. Reaction R08972. No gene is listed for this step.
8. TRIBOA-glucoside <=> DIMBOA-glucoside. Reaction R08973. No gene is listed for this step.

Ornithine-ammonia cycle (module M00978, partly present):
1. Ammonia <=> L-Glutamine. ATP + L-Glutamate + Ammonia <=> ADP + Orthophosphate + L-Glutamine (R00253, EC 6.3.1.2). Catalysed by glutamine synthetase: 123047011, 123054841, 123085134, 123087101, 123090862, 123092924, 123095878, 123098202, 123128319, 123138166, 123145423, 780676.
2. L-Glutamine <=> Carbamoyl phosphate. 2 ATP + L-Glutamine + HCO3- + H2O <=> 2 ADP + Orthophosphate + L-Glutamate + Carbamoyl phosphate (R00575, EC 6.3.5.5). Catalysed by carbamoyl-phosphate synthase large subunit: 123061334, 123069957, 123078414; carbamoyl-phosphate synthase small subunit: 123103246, 123111435, 123120553.
3. Carbamoyl phosphate <=> L-Citrulline. Carbamoyl phosphate + L-Ornithine <=> Orthophosphate + L-Citrulline (R01398, EC 2.1.3.3). Catalysed by ornithine carbamoyltransferase: 123128123, 123137917, 123145213.
4. L-Citrulline <=> N-(L-Arginino)succinate. ATP + L-Citrulline + L-Aspartate <=> AMP + Diphosphate + N-(L-Arginino)succinate (R01954, EC 6.3.4.5). Catalysed by argininosuccinate synthase: 123054635, 123131536, 123181902.
5. N-(L-Arginino)succinate <=> L-Arginine. N-(L-Arginino)succinate <=> Fumarate + L-Arginine (R01086, EC 4.3.2.1). Catalysed by argininosuccinate lyase: 123085657, 123092371, 123097688, 123112692, 123116557, 123125157.
6. L-Arginine <=> CO2 + Ammonia. Reaction R13308. No gene is listed for this step.

Pantothenate biosynthesis, valine/L-aspartate => pantothenate (module M00119, partly present):
1. L-Valine <=> 3-Methyl-2-oxobutanoic acid. Reaction R01214 (123046344, 123051635, 123054197, 123085100, 123092890, 123093865, 123098169, 123099089, 123106048, 123127641, 123181598, 123190088), as in step 5 of module M00019.
2. 3-Methyl-2-oxobutanoic acid <=> 2-Dehydropantoate. 5,10-Methylenetetrahydrofolate + 3-Methyl-2-oxobutanoic acid + H2O <=> Tetrahydrofolate + 2-Dehydropantoate (R01226, EC 2.1.2.11). Catalysed by 3-methyl-2-oxobutanoate hydroxymethyltransferase: 123060760, 123069319, 123077840.
3. 2-Dehydropantoate <=> (R)-Pantoate. Reaction R02472. No gene is listed for this step.
4. New starting compound: L-Aspartate <=> beta-Alanine. L-Aspartate <=> beta-Alanine + CO2 (R00489, EC 4.1.1.15). Catalysed by glutamate decarboxylase: 123041455, 123045593, 123049436, 123053432, 123059574, 123059834, 123066916, 123067006, 123068277, 123075872, 123076833, 123082841, 123085230, 123087067, 123090897, 123092844, 123095925, 123100106, 123185528, 123189339.
5. (R)-Pantoate + beta-Alanine <=> Pantothenate. ATP + (R)-Pantoate + beta-Alanine <=> AMP + Diphosphate + Pantothenate (R02473, EC 6.3.2.1). Catalysed by pantoate--beta-alanine ligase: 123060381, 123087560, 123114370, 123123868, 123165846.

Trehalose biosynthesis, D-glucose-1P => trehalose (module M00565, partly present):
1. D-Glucose 1-phosphate <=> ADP-glucose. ATP + D-Glucose 1-phosphate <=> Diphosphate + ADP-glucose (R00948, EC 2.7.7.27). Catalysed by glucose-1-phosphate adenylyltransferase: 100037637, 123103452, 123105627, 123111653, 123123446, 123148228, 123154570, 123164076, 123183253, 543168, 543278, 543299.
2. ADP-glucose <=> Amylose. ADP-glucose + Amylose <=> ADP + Amylose (R02421, EC 2.4.1.21, 2.4.1.242). Catalysed by starch synthase: 100037521, 100136992, 100136993, 100137008, 123043677, 123054641, 123119061, 123128383, 123141968, 123145499, 123148007, 123159571, 123163063, 123180520, 123182767, 123190488, 123191353, 542831, 542856, 542986, 543061; granule-bound starch synthase: 100037526, 123053932, 123189823, 542837, 543395, 543484.
3. Amylose <=> Starch (R02110, EC 2.4.1.18). Catalysed by 1,4-alpha-glucan branching enzyme: 100270653, 101290591, 123045387, 123045551, 123053226, 123149769, 123161565, 123162636, 123168481, 123169852, 123189301, 542815, 542863, 543419, 780587.
4. Starch <=> Maltodextrin. Starch + n H2O <=> (n+1) Maltodextrin (R11261, EC 3.2.1.68). Catalysed by isoamylase: 100873127, 101290630, 123054669, 123104041, 123112270, 123131609, 123151415, 123164512, 542884.
5. Maltodextrin <=> 1-alpha-D-[(1->4)-alpha-D-Glucosyl](n-1)-alpha-D-glucopyranoside. Reaction R01824. No gene is listed for this step.
6. 1-alpha-D-[(1->4)-alpha-D-Glucosyl](n-1)-alpha-D-glucopyranoside <=> alpha,alpha-Trehalose. Reaction R11256. No gene is listed for this step.

Phenylalanine biosynthesis, chorismate => phenylpyruvate => phenylalanine (module M00024, partly present):
1. Chorismate <=> Prephenate. Reaction R01715 (123062152, 123070879, 123079267, 123132477, 123136546, 123144053, 123151922, 123160985, 123169012), as in step 1 of module M00040.
2. Prephenate <=> Phenylpyruvate. Prephenate <=> Phenylpyruvate + H2O + CO2 (R01373, EC 4.2.1.51, 4.2.1.91). Catalysed by arogenate/prephenate dehydratase: 123041365, 123043500, 123045378, 123049358, 123049559, 123051364, 123053220, 123085537, 123085538, 123092497, 123092498, 123097812, 123097813, 123104876, 123113163, 123122682, 123123914, 123181384, 123187312, 123189132, 123189133.
3. Phenylpyruvate <=> L-Phenylalanine. L-Phenylalanine + 2-Oxoglutarate <=> Phenylpyruvate + L-Glutamate (R00694, EC 2.6.1.1, 2.6.1.5, 2.6.1.9). Catalysed by aspartate aminotransferase, chloroplastic: 100192196, 123128790, 123145931; tyrosine aminotransferase: 123058708, 123085991, 123091579, 123091651, 123097263, 123109698, 123128624, 123132659, 123136751, 123138505, 123144236, 123145756, 123147760, 123162344, 123165172, 123167180; histidinol-phosphate aminotransferase: 123128149, 123137945, 123145245; aspartate aminotransferase, cytoplasmic: 100136994, 123062118, 123079235; aspartate aminotransferase, mitochondrial: 123131642, 123135434, 123143024, 123147957, 123160631, 123168711; bifunctional aspartate aminotransferase and glutamate/aspartate-prephenate aminotransferase: 123045393, 123057120, 123134544, 123182128.

Lutein biosynthesis, plants, lycopene => lutein (module M01040, partly present):
1. Lycopene <=> delta-Carotene (R06963, EC 5.5.1.18). Catalysed by lycopene epsilon-cyclase: 123069994.
2. delta-Carotene <=> alpha-Carotene (R06962, EC 5.5.1.19). Catalysed by lycopene beta-cyclase: 101290666, 123127204, 123136803.
3. alpha-Carotene <=> Zeinoxanthin. Reaction R07530. No gene is listed for this step.
4. Zeinoxanthin <=> Lutein. Zeinoxanthin + [Reduced NADPH---hemoprotein reductase] + Oxygen <=> Lutein + [Oxidized NADPH---hemoprotein reductase] + H2O (R07531, EC 1.14.14.158). Catalysed by carotenoid epsilon hydroxylase: 123051536, 123127494, 123181586.

Flavanone biosynthesis, p-coumaroyl-CoA => liquiritigenin (module M00940, partly present):
1. p-Coumaroyl-CoA <=> Isoliquiritigenin. p-Coumaroyl-CoA + 3 Malonyl-CoA + NADPH + H+ <=> Isoliquiritigenin + 4 CoA + 3 CO2 + NADP+ + H2O (R06568, EC 2.3.1.170). Catalysed by chalcone synthase: 100037528, 123040104, 123047221, 123047543, 123048273, 123049880, 123051067, 123051070, 123055015, 123071871, 123073525, 123085598, 123104431, 123104441, 123104448, 123104457, 123104466, 123104469, 123104502, 123123470, 123123471, 123157050, 123159113, 123159780, 123163641, 123179972, 123179973, 123184282, 123186969, 123186993, 123187050, 123190869, 543104.
2. Isoliquiritigenin <=> Liquiritigenin (R06556, EC 5.5.1.6). Catalysed by chalcone isomerase: 123103161, 123105650, 123111354, 123113970, 123120374, 123125981, 123160748.

Further reactions:
trans,trans-Farnesyl diphosphate <=> Presqualene diphosphate. 2 trans,trans-Farnesyl diphosphate <=> Diphosphate + Presqualene diphosphate (R00702, EC 2.5.1.21). Catalysed by farnesyl-diphosphate farnesyltransferase: 123105516, 123113831, 123123327.
Presqualene diphosphate <=> Squalene. Presqualene diphosphate + NADPH + H+ <=> Diphosphate + Squalene + NADP+ (R02872, EC 2.5.1.21). Catalysed by farnesyl-diphosphate farnesyltransferase: 123105516, 123113831, 123123327.
Squalene <=> (S)-2,3-Epoxysqualene. Squalene + Oxygen + [Reduced NADPH---hemoprotein reductase] <=> (S)-2,3-Epoxysqualene + [Oxidized NADPH---hemoprotein reductase] + H2O (R02874, EC 1.14.14.17). Catalysed by squalene monooxygenase: 123085101, 123092891, 123098170.
Lanosterol <=> 4,4-Dimethyl-5alpha-cholesta-8,14,24-trien-3beta-ol. Lanosterol + 3 [Reduced NADPH---hemoprotein reductase] + 3 Oxygen <=> 4,4-Dimethyl-5alpha-cholesta-8,14,24-trien-3beta-ol + Formate + 3 [Oxidized NADPH---hemoprotein reductase] + 4 H2O (R05640, EC 1.14.14.154). Catalysed by sterol 14alpha-demethylase: 123038761, 123039975, 123040112, 123043241, 123048215, 123048277, 123048512, 123049129, 123051110, 123056613, 123064331, 123067667, 123074048, 123075309, 123076015, 123086443, 123089615, 123089617, 123089618, 123089804, 123089860, 123090354, 123091557, 123096508, 123100632, 123100717, 123100829, 123101880, 123101938, 123101939, 123101944, 123106269, 123110066, 123115397, 123115399, 123115526, 123119044, 123119068, 123124059, 123124070, 123124071, 123160214, 123163206, 123187057, 123188223, 123191311.
4,4-Dimethyl-5alpha-cholesta-8,14,24-trien-3beta-ol <=> 14-Demethyllanosterol. 14-Demethyllanosterol + NADP+ <=> 4,4-Dimethyl-5alpha-cholesta-8,14,24-trien-3beta-ol + NADPH + H+ (R05639, EC 1.3.1.70). Catalysed by Delta14-sterol reductase: 100270656, 123069393, 123183233.
Zymosterol <=> Fecosterol. S-Adenosyl-L-methionine + Zymosterol <=> S-Adenosyl-L-homocysteine + Fecosterol (R04427, EC 2.1.1.41). Catalysed by sterol 24-C-methyltransferase: 123093722, 123105904, 543246.
Isopentenyl phosphate <=> Isopentenyl diphosphate. ATP + Isopentenyl phosphate <=> ADP + Isopentenyl diphosphate (R10093, EC 2.7.4.26). Catalysed by isopentenyl phosphate kinase: 123062154, 123070881, 123079271.
(+)-Pinoresinol <=> Lariciresinol. Lariciresinol + NADP+ <=> (+)-Pinoresinol + NADPH + H+ (R10225, EC 1.23.1.1). Catalysed by pinoresinol/lariciresinol reductase: 123040504, 123043537, 123043538, 123043539, 123043540, 123051402, 123051405, 123154222, 123159917, 123170562, 123187358.
Lariciresinol <=> Secoisolariciresinol. Secoisolariciresinol + NADP+ <=> Lariciresinol + NADPH + H+ (R10226, EC 1.23.1.2). Catalysed by pinoresinol/lariciresinol reductase: 123040504, 123043537, 123043538, 123043539, 123043540, 123051402, 123051405, 123154222, 123159917, 123170562, 123187358.
4-Hydroxybenzoate + all-trans-Polyprenyl diphosphate <=> 4-Hydroxy-3-polyprenylbenzoate. all-trans-Polyprenyl diphosphate + 4-Hydroxybenzoate <=> 4-Hydroxy-3-polyprenylbenzoate + Diphosphate (R05000, EC 2.5.1.39). Catalysed by 4-hydroxybenzoate polyprenyltransferase: 123117613, 123129153, 123135239, 123142252.
2-Methoxy-6-all-trans-polyprenyl-1,4-benzoquinol <=> 5-Methoxy-2-methyl-3-(all-trans-polyprenyl)benzene-1,4-diol. S-Adenosyl-L-methionine + 2-Methoxy-6-all-trans-polyprenyl-1,4-benzoquinol <=> S-Adenosyl-L-homocysteine + 5-Methoxy-2-methyl-3-(all-trans-polyprenyl)benzene-1,4-diol (R09737, EC 2.1.1.201). Catalysed by 2-methoxy-6-polyprenyl-1,4-benzoquinol methylase: 123047002, 123054837, 123190680.
3,4-Dihydroxy-L-phenylalanine <=> 4,5-seco-Dopa. 3,4-Dihydroxy-L-phenylalanine + Oxygen <=> 4,5-seco-Dopa (R08836, EC 1.13.11.-). Catalysed by 4,5-DOPA dioxygenase extradiol: 123058861.
6-Deoxotyphasterol <=> 6-Deoxocastasterone. 6-Deoxotyphasterol + NADPH + H+ + Oxygen <=> 6-Deoxocastasterone + NADP+ + H2O (R07474, EC 1.14.-.-). Catalysed by typhasterol/6-deoxotyphasterol 2alpha-hydroxylase: 123041893, 123049861, 123055363, 123086579, 123103743, 123103744, 123111939, 123111960, 123111962, 123121528, 123121529, 123143335, 123169116, 123170013, 123190232.
6-Deoxocastasterone <=> 6alpha-Hydroxycastasterone. 6-Deoxocastasterone + Oxygen + [Reduced NADPH---hemoprotein reductase] <=> 6alpha-Hydroxycastasterone + H2O + [Oxidized NADPH---hemoprotein reductase] (R07450, EC 1.14.14.179). Catalysed by brassinosteroid 6-oxygenase: 123038724, 123039915, 123043102, 123043103, 123048178, 123048179, 123050998, 123051000, 123051001, 123184190, 123186954, 123186955, 123186956.
6alpha-Hydroxycastasterone <=> Castasterone. 6alpha-Hydroxycastasterone + Oxygen + [Reduced NADPH---hemoprotein reductase] <=> Castasterone + 2 H2O + [Oxidized NADPH---hemoprotein reductase] (R07451, EC 1.14.14.179). Catalysed by brassinosteroid 6-oxygenase: 123038724, 123039915, 123043102, 123043103, 123048178, 123048179, 123050998, 123051000, 123051001, 123184190, 123186954, 123186955, 123186956.
L-Arogenate <=> L-Phenylalanine. L-Arogenate <=> L-Phenylalanine + H2O + CO2 (R00691, EC 4.2.1.51, 4.2.1.91). Catalysed by arogenate/prephenate dehydratase: 123041365, 123043500, 123045378, 123049358, 123049559, 123051364, 123053220, 123085537, 123085538, 123092497, 123092498, 123097812, 123097813, 123104876, 123113163, 123122682, 123123914, 123181384, 123187312, 123189132, 123189133.
L-Glutamate + L-Cysteine => gamma-L-Glutamyl-L-cysteine. ATP + L-Glutamate + L-Cysteine <=> ADP + Orthophosphate + gamma-L-Glutamyl-L-cysteine (R00894, EC 6.3.2.2). Catalysed by glutamate---cysteine ligase: 123110039, 123180289, 606345.
beta-Sitosterol <=> Stigmasterol. beta-Sitosterol + NADPH + H+ + Oxygen <=> Stigmasterol + NADP+ + 2 H2O (R07489, EC 1.14.19.41). Catalysed by sterol 22-desaturase: 123060655, 123069249, 123077753, 123094069, 123099277, 123157569, 123162932.
24-Methylenecholesterol <=> 24-epi-Campesterol. 24-Methylenecholesterol + NADPH + H+ <=> 24-epi-Campesterol + NADP+ (R11096, EC 1.3.1.-). Catalysed by Delta24-sterol reductase: 123149858, 123162501, 123168911.
24-epi-Campesterol <=> Brassicasterol. 24-epi-Campesterol + NADPH + H+ + Oxygen <=> Brassicasterol + NADP+ + 2 H2O (R11097, EC 1.14.19.41). Catalysed by sterol 22-desaturase: 123060655, 123069249, 123077753, 123094069, 123099277, 123157569, 123162932.
6-Deoxoteasterone <=> 3-Dehydro-6-deoxoteasterone (R07449, EC 1.14.-.-). Catalysed by steroid 3-oxidase: 123060342, 123068874, 123077398.
Teasterone <=> 3-Dehydroteasterone (R07444, EC 1.14.-.-). Catalysed by steroid 3-oxidase: 123060342, 123068874, 123077398.
Typhasterol <=> Castasterone. Typhasterol + NADPH + H+ + Oxygen <=> Castasterone + NADP+ + H2O (R07470, EC 1.14.-.-). Catalysed by typhasterol/6-deoxotyphasterol 2alpha-hydroxylase: 123041893, 123049861, 123055363, 123086579, 123103743, 123103744, 123111939, 123111960, 123111962, 123121528, 123121529, 123143335, 123169116, 123170013, 123190232.
trans,trans-Farnesyl diphosphate <=> ditrans,polycis-Polyprenyl diphosphate. trans,trans-Farnesyl diphosphate + n Isopentenyl diphosphate <=> ditrans,polycis-Polyprenyl diphosphate + n Diphosphate (R05556, EC 2.5.1.87). Catalysed by ditrans,polycis-polyprenyl diphosphate synthase: 123058803, 123065951, 123074995, 123084949, 123089727, 123089733, 123093124, 123098397, 123100721, 123101815, 123108533, 123136720, 123150652, 123158859, 123166092, 123166607, 123170857, 123176102, 123178000.
trans,trans-Farnesyl diphosphate <=> beta-Farnesene. trans,trans-Farnesyl diphosphate <=> beta-Farnesene + Diphosphate (R08695, EC 4.2.3.47). Catalysed by acyclic sesquiterpene synthase: 100873133, 123041882, 123041883, 123054327, 123190213, 123191849.
trans,trans-Farnesyl diphosphate <=> S-Farnesyl protein. trans,trans-Farnesyl diphosphate + Protein-cysteine <=> S-Farnesyl protein + Diphosphate (R09844, EC 2.5.1.58). Catalysed by protein farnesyltransferase subunit beta: 100127062, 123061975, 123079088, 123120955; protein farnesyltransferase/geranylgeranyltransferase type-1 subunit alpha: 123104391, 123112677, 123114911, 123120739, 123122168, 123125153, 123176585.
S-Farnesyl protein <=> Protein C-terminal S-farnesyl-L-cysteine. S-Farnesyl protein + H2O <=> Protein C-terminal S-farnesyl-L-cysteine + Peptide (R09845, EC 3.4.24.84). Catalysed by STE24 endopeptidase: 123128004, 123137619, 123145099; intramembrane prenyl-peptidase: 123052928, 123129312, 123181747.
Protein C-terminal S-farnesyl-L-cysteine <=> Protein C-terminal S-farnesyl-L-cysteine methyl ester. S-Adenosyl-L-methionine + Protein C-terminal S-farnesyl-L-cysteine <=> S-Adenosyl-L-homocysteine + Protein C-terminal S-farnesyl-L-cysteine methyl ester (R04496, EC 2.1.1.100). Catalysed by protein-S-isoprenylcysteine O-methyltransferase: 123046537, 123054395, 123190282.
Farnesylcysteine <=> 2-trans,6-trans-Farnesal. Farnesylcysteine + Oxygen + H2O <=> 2-trans,6-trans-Farnesal + L-Cysteine + Hydrogen peroxide (R09562, EC 1.8.3.5, 1.8.3.6). Catalysed by prenylcysteine oxidase / farnesylcysteine lyase: 123047537, 123055345, 123161600, 123191158.
Protein C-terminal S-farnesyl-L-cysteine <=> Protein C-terminal S-farnesyl-L-cysteine methyl ester. Protein C-terminal S-farnesyl-L-cysteine + Methanol <=> Protein C-terminal S-farnesyl-L-cysteine methyl ester + H2O (R09846, EC 3.1.1.-). Catalysed by prenylcysteine alpha-carboxyl methylesterase: 123061578, 123070211, 123078649, 123099883, 123099895, 123148546, 123160319, 123167908, 123175193, 123177428, 123182220.
Lanosterol <=> 4,4-Dimethyl-5alpha-cholesta-8,14,24-trien-3beta-ol. Lanosterol + 6 Reduced ferredoxin + 6 H+ + 3 Oxygen <=> 4,4-Dimethyl-5alpha-cholesta-8,14,24-trien-3beta-ol + Formate + 6 Oxidized ferredoxin + 4 H2O (R12323, EC 1.14.15.36). Catalysed by sterol 14alpha-demethylase: 123038761, 123039975, 123040112, 123043241, 123048215, 123048277, 123048512, 123049129, 123051110, 123056613, 123064331, 123067667, 123074048, 123075309, 123076015, 123086443, 123089615, 123089617, 123089618, 123089804, 123089860, 123090354, 123091557, 123096508, 123100632, 123100717, 123100829, 123101880, 123101938, 123101939, 123101944, 123106269, 123110066, 123115397, 123115399, 123115526, 123119044, 123119068, 123124059, 123124070, 123124071, 123160214, 123163206, 123187057, 123188223, 123191311.
Zymosterol <=> 5alpha-Cholest-8-en-3beta-ol. Zymosterol + NADPH + H+ <=> 5alpha-Cholest-8-en-3beta-ol + NADP+ (R07498, EC 1.3.1.72). Catalysed by Delta24-sterol reductase: 123149858, 123162501, 123168911.
Acyl-carrier protein + Malonyl-CoA <=> Malonyl-[acyl-carrier protein]. Malonyl-CoA + Acyl-carrier protein <=> CoA + Malonyl-[acyl-carrier protein] (R01626, EC 2.3.1.39). Catalysed by [acyl-carrier-protein] S-malonyltransferase: 123085613, 123092416, 123097741.
Acetyl-CoA + Oxaloacetate <=> Citrate. ATP + Citrate + CoA <=> ADP + Orthophosphate + Acetyl-CoA + Oxaloacetate (R00352, EC 2.3.3.8). Catalysed by ATP citrate (pro-S)-lyase: 123061175, 123069747, 123078214, 123086241, 123091785, 123096815, 123102535, 123110723, 123119724, 123148541, 123157439, 123164448.
Acetyl-CoA <=> Malonyl-CoA. ATP + Acetyl-CoA + HCO3- <=> ADP + Orthophosphate + Malonyl-CoA (R00742, EC 6.4.1.2). Catalysed by acetyl-CoA carboxylase / biotin carboxylase 1: 123043421, 123087803, 123187246, 542885, 542886, 543362, 543414.
Acetaldehyde <=> Acetate. Acetaldehyde + NAD+ + H2O <=> Acetate + NADH + H+ (R00710, EC 1.2.1.3). Catalysed by aldehyde dehydrogenase (NAD+): 123046171, 123054052, 123086691, 123090531, 123090535, 123091307, 123096283, 123102835, 123111064, 123120057, 123127862, 123128273, 123137778, 123137781, 123144959, 123144961, 123145386, 123150072, 123155636, 123169885, 123189943; aldehyde dehydrogenase family 7 member A1: 100682438, 123111970, 123121538.
Acetate <=> Acetyl-CoA. ATP + Acetate + CoA <=> AMP + Diphosphate + Acetyl-CoA (R00235, EC 6.2.1.1). Catalysed by acetyl-CoA synthetase: 123045367, 123053209, 123128986, 123139862, 123146167, 123189120; acetate/butyrate---CoA ligase: 123085654, 123085655, 123092373, 123092374, 123097693, 123097694.
Propanoyl-CoA + Acetyl-CoA <=> 2-Methylacetoacetyl-CoA. Propanoyl-CoA + Acetyl-CoA <=> CoA + 2-Methylacetoacetyl-CoA (R00927, EC 2.3.1.16). Catalysed by acetyl-CoA acyltransferase 1: 100682405, 123044742, 123119649, 123128998, 123139876, 123180962.
cis-beta-D-Glucosyl-2-hydroxycinnamate <=> cis-2-Hydroxycinnamate. cis-beta-D-Glucosyl-2-hydroxycinnamate + H2O <=> cis-2-Hydroxycinnamate + D-Glucose (R04998, EC 3.2.1.21). Catalysed by beta-glucosidase: 100682423, 123039689, 123039691, 123041525, 123043608, 123047163, 123047464, 123049502, 123050413, 123051480, 123060983, 123062864, 123063233, 123063238, 123063239, 123065828, 123066220, 123066303, 123069478, 123069569, 123071164, 123071710, 123072145, 123072146, 123074396, 123076226, 123078059, 123079521, 123079525, 123079528, 123080056, 123080424, 123080426, 123080428, 123085066, 123085067, 123092342, 123092989, 123098262, 123104173, 123104359, 123104363, 123104364, 123104365, 123104367, 123105032, 123105034, 123107403, 123112412, 123112639, 123112640, 123112643, 123112644, 123112646, 123112647, 123112648, 123113326, 123113328, 123117075, 123121931, 123122133, 123122135, 123122136, 123122137, 123122142, 123122837, 123122838, 123138890, 123148950, 123150602, 123152001, 123155719, 123155994, 123156050, 123162575, 123164015, 123164950, 123166320, 123168678, 123169383, 123189511, 123190822, 123190823, 780590, 780595; beta-glucosidase: 123105032, 123113326, 123122837, 123047410, 123054690, 123055212, 123058238, 123058354, 123062199, 123065299, 123070932, 123078039, 123079319, 123105027, 123105031, 123107833, 123107834, 123113319, 123113322, 123113324, 123116981, 123122831, 123122832, 123122836, 123125556, 123125557, 123135468, 123182203, 123190539, 123191048, 543072; beta-glucosidase: 101290610, 123039210, 123043254, 123046130, 123051120, 123051779, 123054011, 123054012, 123054014, 123054015, 123057415, 123064220, 123065524, 123073553, 123074629, 123087152, 123087153, 123090805, 123090807, 123095814, 123095817, 123099612, 123099613, 123101837, 123152127, 123159905, 123177515, 123187070, 123187072, 123187684, 123189898, 123189900, 123189901.
trans-Cinnamate <=> Cinnamoyl-CoA. ATP + trans-Cinnamate + CoA <=> AMP + Diphosphate + Cinnamoyl-CoA (R02255, EC 6.2.1.12). Catalysed by 4-coumarate--CoA ligase: 123044016, 123045214, 123050793, 123051893, 123053047, 123062827, 123062828, 123063356, 123071672, 123072335, 123080020, 123080021, 123082271, 123084909, 123086869, 123086870, 123091109, 123091112, 123091620, 123093174, 123094476, 123096111, 123098443, 123099571, 123099572, 123117904, 123126311, 123128073, 123132517, 123136589, 123137862, 123144103, 123145165, 123149370, 123169286, 123181502, 123187773, 123188959.
